# Metabolic pathways - Celerinatantimonas diazotrophica (part 7 of 7)
KEGG pathway cdiz01100
Organism: Celerinatantimonas diazotrophica (Prokaryotes > Bacteria > other Gammaproteobacteria > Celerinatantimonas)
Derived from the reference map by orthology, which does not show that the pathway is active here.

Further reactions:
- Phytic acid <=> Inositol 1,2,3,5,6-pentakisphosphate. Phytic acid + H2O <=> Inositol 1,2,3,5,6-pentakisphosphate + Orthophosphate (R03372, EC 3.1.3.26). Catalysed by 4-phytase / acid phosphatase: agp.
- Lactosylceramide <=> Globotriaosylceramide. H2O + Globotriaosylceramide <=> D-Galactose + Lactosylceramide (R05961, EC 3.2.1.22). Catalysed by alpha-galactosidase: rafA.
- Pectate <=> 4-(4-Deoxy-alpha-D-gluc-4-enuronosyl)-D-galacturonate. Pectate <=> 4-(4-Deoxy-alpha-D-gluc-4-enuronosyl)-D-galacturonate + Pectate (R02361, EC 4.2.2.2). Catalysed by pectate lyase: CEDIAZO_02371.
- 4-Deoxy-L-threo-hex-4-enopyranuronate <=> 5-Dehydro-4-deoxy-D-glucuronate (R13196, EC 4.2.99.25). Catalysed by unsaturated pyranuronate lyase: CEDIAZO_01947.
- CDP-diacylglycerol <=> Phosphatidylglycerophosphate. CDP-diacylglycerol + sn-Glycerol 3-phosphate <=> CMP + Phosphatidylglycerophosphate (R01801, EC 2.7.8.5). Catalysed by CDP-diacylglycerol---glycerol-3-phosphate 3-phosphatidyltransferase: pgsA (CEDIAZO_02251).
- Phosphatidylglycerophosphate <=> Phosphatidylglycerol. Phosphatidylglycerophosphate + H2O <=> Phosphatidylglycerol + Orthophosphate (R02029, EC 3.1.3.27). Catalysed by phosphatidylglycerophosphatase A: pgpA (CEDIAZO_02495).
- Cardiolipin <=> Phosphatidylglycerol. 2 Phosphatidylglycerol <=> Cardiolipin + Glycerol (R07390, EC 2.7.8.-). Catalysed by cardiolipin synthase A/B: clsA_1 (CEDIAZO_02343).
- D-Glucose 6-phosphate <=> D-Glucose. ATP + D-Glucose <=> ADP + D-Glucose 6-phosphate (R00299, EC 2.7.1.2). Catalysed by glucokinase: glk.
- D-Glucose 6-phosphate <=> D-Fructose 6-phosphate (R00771, EC 5.3.1.9). Catalysed by glucose-6-phosphate isomerase: pgi.
- D-Ornithine <=> 5-Amino-2-oxopentanoic acid. D-Ornithine + 2-Oxo acid <=> 5-Amino-2-oxopentanoic acid + D-Amino acid (R02459, EC 2.6.1.21). Catalysed by D-alanine transaminase: dat.
- Lactosylceramide <=> Glucosylceramide. Lactosylceramide + H2O <=> Glucosylceramide + D-Galactose (R03355, EC 3.2.1.23). Catalysed by beta-galactosidase: lacZ.
- Glutathione <=> Cys-Gly. Glutathione + H2O <=> Cys-Gly + L-Glutamate (R00494, EC 3.4.19.13). Catalysed by gamma-glutamyltranspeptidase / glutathione hydrolase: ggt (CEDIAZO_01832).
- Cys-Gly <=> Glycine + L-Cysteine. Cys-Gly + H2O <=> L-Cysteine + Glycine (R00899, EC 3.4.11.1, 3.4.11.2, 3.4.11.23, 3.4.13.-). Catalysed by leucyl aminopeptidase: pepA_1 (CEDIAZO_00854), pepA_2 (CEDIAZO_00870); aminopeptidase N: pepN (CEDIAZO_01853); dipeptidase D: pepD (CEDIAZO_02465); PepB aminopeptidase: pepB (CEDIAZO_01235).
- Glutathione <=> (5-L-Glutamyl)-L-amino acid. Glutathione + L-Amino acid <=> Cys-Gly + (5-L-Glutamyl)-L-amino acid (R01262, EC 2.3.2.2). Catalysed by gamma-glutamyltranspeptidase / glutathione hydrolase: ggt.
- Glutathione <=> R-S-Glutathione. RX + Glutathione <=> Halide + R-S-Glutathione (R03522, EC 2.5.1.18). Catalysed by glutathione S-transferase: gstB_1 (CEDIAZO_01624), CEDIAZO_02022, CEDIAZO_02948, gstB_2 (CEDIAZO_03312), CEDIAZO_03351.
- R-S-Glutathione <=> R-S-Cysteinylglycine. R-S-Glutathione + H2O <=> R-S-Cysteinylglycine + L-Glutamate (R03916, EC 2.3.2.2). Catalysed by gamma-glutamyltranspeptidase / glutathione hydrolase: ggt.
- R-S-Cysteinylglycine <=> S-Substituted L-cysteine. R-S-Cysteinylglycine + H2O <=> S-Substituted L-cysteine + Glycine (R04951, EC 3.4.11.1, 3.4.11.2, 3.4.11.23, 3.4.13.-). Catalysed by leucyl aminopeptidase: pepA_1, pepA_2; aminopeptidase N: pepN; dipeptidase D: pepD; PepB aminopeptidase: pepB.
- Glutathione disulfide <=> Glutathione. 2 Glutathione + NADP+ <=> Glutathione disulfide + NADPH + H+ (R00115, EC 1.8.1.7). Catalysed by glutathione reductase (NADPH): gor (CEDIAZO_00562).
- Glutathione disulfide <=> Glutathione. Hydrogen peroxide + 2 Glutathione <=> Glutathione disulfide + 2 H2O (R00274, EC 1.11.1.9). Catalysed by glutathione peroxidase: btuE_1 (CEDIAZO_01489), btuE_2 (CEDIAZO_01596), gpx1 (CEDIAZO_02936).
- Glutathione disulfide <=> Glutathione. 2 Glutathione + ROOH <=> Glutathione disulfide + H2O + ROH (R12578, EC 1.11.1.27). Catalysed by glutathione-dependent peroxiredoxin: PGdx (CEDIAZO_00741).
- L-Fuculose 1-phosphate <=> Glycerone phosphate. L-Fuculose 1-phosphate <=> Glycerone phosphate + (S)-Lactaldehyde (R02262, EC 4.1.2.17). Catalysed by L-fuculose-phosphate aldolase: drdA.
- Nitroalkane <=> Nitrite. Ethylnitronate + Oxygen + Reduced FMN <=> Acetaldehyde + Nitrite + FMN + H2O (R00025, EC 1.13.12.16). Catalysed by nitronate monooxygenase: nmoA (CEDIAZO_02580).
- Peptide <=> L-Proline. Peptide + H2O <=> L-Proline + Peptide (R00135, EC 3.4.11.5). Catalysed by proline iminopeptidase: CEDIAZO_03126.
- 4-Hydroxy-2-oxoglutarate <=> Glyoxylate. 4-Hydroxy-2-oxoglutarate <=> Pyruvate + Glyoxylate (R00470, EC 4.1.3.42). Catalysed by 2-dehydro-3-deoxyphosphogluconate aldolase / (4S)-4-hydroxy-2-oxoglutarate aldolase: eda.
- L-Asparagine <=> L-Aspartate. L-Asparagine + H2O <=> L-Aspartate + Ammonia (R00485, EC 3.5.1.1). Catalysed by L-asparaginase: ansA (CEDIAZO_01404); L-asparaginase / beta-aspartyl-peptidase: iaaA (CEDIAZO_00308).
- L-Asparagine <=> L-Aspartate. ATP + L-Aspartate + L-Glutamine + H2O <=> AMP + Diphosphate + L-Asparagine + L-Glutamate (R00578, EC 6.3.5.4). Catalysed by asparagine synthase (glutamine-hydrolysing): asnB (CEDIAZO_01707).
- ITP <=> IMP. ITP + H2O <=> IMP + Diphosphate (R00720, EC 3.6.1.66). Catalysed by XTP/dITP diphosphohydrolase: rdgB; nucleoside triphosphate diphosphatase: mazG.
- ITP <=> IDP. ATP + IDP <=> ADP + ITP (R00722, EC 2.7.4.6). Catalysed by nucleoside-diphosphate kinase: ndk.
- Ethanol <=> Acetaldehyde. Ethanol + NAD+ <=> Acetaldehyde + NADH + H+ (R00754, EC 1.1.1.1). Catalysed by S-(hydroxymethyl)glutathione dehydrogenase / alcohol dehydrogenase: frmA; acetaldehyde dehydrogenase / alcohol dehydrogenase: adhE; alcohol dehydrogenase: adhB.
- Mannitol <=> D-Fructose. Mannitol + NAD+ <=> D-Fructose + NADH + H+ (R00868, EC 1.1.1.11). Catalysed by D-arabinitol 4-dehydrogenase: mtlK (CEDIAZO_01573).
- D-Ribose <=> D-Ribose 5-phosphate. ATP + D-Ribose <=> ADP + D-Ribose 5-phosphate (R01051, EC 2.7.1.15). Catalysed by ribokinase: rbsK (CEDIAZO_00393).
- ADP-ribose <=> D-Ribose 5-phosphate. ADP-ribose + H2O <=> AMP + D-Ribose 5-phosphate (R01054, EC 3.6.1.13, 3.6.1.-). Catalysed by ADP-ribose diphosphatase: nudF_1 (CEDIAZO_00462), nudF_3 (CEDIAZO_03071); ADP compounds hydrolase: nudE (CEDIAZO_03573).
- Butanal <=> Butanoyl-CoA. Butanal + CoA + NAD+ <=> Butanoyl-CoA + NADH + H+ (R01172, EC 1.2.1.10). Catalysed by acetaldehyde dehydrogenase / alcohol dehydrogenase: adhE.
- O-Acetyl-L-homoserine <=> L-Homocysteine. O-Acetyl-L-homoserine + Hydrogen sulfide <=> L-Homocysteine + Acetate (R01287, EC 2.5.1.49). Catalysed by O-acetylhomoserine (thiol)-lyase: CEDIAZO_00819.
- 1,4-beta-D-Xylan <=> D-Xylose. D-Xylose + 1,4-beta-D-Xylan <=> 1,4-beta-D-Xylan + H2O (R01433, EC 3.2.1.37). Catalysed by xylan 1,4-beta-xylosidase: xynB (CEDIAZO_03025).
- D-Xylose <=> D-Xylulose (R01432, EC 5.3.1.5). Catalysed by xylose isomerase: xylA.
- Cob(I)alamin <=> Cobamide coenzyme. ATP + Cob(I)alamin <=> Triphosphate + Cobamide coenzyme (R01492, EC 2.5.1.17). Catalysed by cob(I)alamin adenosyltransferase: btuR.
- Deoxycytidine <=> dCMP. dCMP + H2O <=> Deoxycytidine + Orthophosphate (R01664, EC 3.1.3.5, 3.1.3.89). Catalysed by 5'/3'-nucleotidase: surE; 5'-deoxynucleotidase: yfbR.
- Pyridoxal <=> Pyridoxine. Pyridoxine + NADP+ <=> Pyridoxal + NADPH + H+ (R01708, EC 1.1.1.65). Catalysed by pyridoxine 4-dehydrogenase: pdxI_1 (CEDIAZO_00313), pdxI_2 (CEDIAZO_01583).
- Pyridoxal <=> Pyridoxamine. Pyridoxamine + H2O + Oxygen <=> Pyridoxal + Ammonia + Hydrogen peroxide (R01710, EC 1.4.3.5). Catalysed by pyridoxamine 5'-phosphate oxidase: pdxH.
- Pyridoxal <=> Pyridoxine. Pyridoxine + Oxygen <=> Pyridoxal + Hydrogen peroxide (R01711, EC 1.4.3.5). Catalysed by pyridoxamine 5'-phosphate oxidase: pdxH.
- (R)-S-Lactoylglutathione <=> (R)-Lactate. (R)-S-Lactoylglutathione + H2O <=> Glutathione + (R)-Lactate (R01736, EC 3.1.2.6). Catalysed by hydroxyacylglutathione hydrolase: gloC (CEDIAZO_02053), gloB (CEDIAZO_02540).
- 2-Keto-D-gluconic acid <=> D-Gluconic acid. D-Gluconic acid + NADP+ <=> 2-Keto-D-gluconic acid + NADPH + H+ (R01739, EC 1.1.1.215). Catalysed by glyoxylate/hydroxypyruvate/2-ketogluconate reductase: ghrB.
- O-Acetyl-L-homoserine <=> L-Homoserine. Acetyl-CoA + L-Homoserine <=> CoA + O-Acetyl-L-homoserine (R01776, EC 2.3.1.31). Catalysed by homoserine O-succinyltransferase/O-acetyltransferase: metAS.
- D-Glucosamine <=> D-Glucosamine 6-phosphate. ATP + D-Glucosamine <=> ADP + D-Glucosamine 6-phosphate (R01961, EC 2.7.1.8). Catalysed by glucosamine kinase: gspK (CEDIAZO_03408).
- O-Acetyl-L-homoserine <=> L-Homocysteine. O-Acetyl-L-homoserine + Thiosulfate + Thioredoxin + H+ <=> L-Homocysteine + Sulfite + Thioredoxin disulfide + Acetate (R02026). Catalysed by cystathionine gamma-synthase: metB; O-acetylhomoserine (thiol)-lyase: CEDIAZO_00819.
- D-Mannitol 1-phosphate <=> D-Fructose 6-phosphate. D-Mannitol 1-phosphate + NAD+ <=> D-Fructose 6-phosphate + NADH + H+ (R00758, EC 1.1.1.17). Catalysed by mannitol-1-phosphate 5-dehydrogenase: mtlD (CEDIAZO_00166).
- (S)-Lactaldehyde <=> Methylglyoxal. (S)-Lactaldehyde + NAD+ <=> Methylglyoxal + NADH + H+ (R10715, EC 1.1.1.6). Catalysed by glycerol dehydrogenase: gldA_2, gldA_4.
- Arachidonate <=> Phosphatidylcholine. Phosphatidylcholine + H2O <=> 1-Acyl-sn-glycero-3-phosphocholine + Arachidonate (R01317, EC 3.1.1.4). Catalysed by phospholipase A1/A2: CEDIAZO_02925.
- Nicotinamide-beta-riboside <=> Nicotinamide. Nicotinamide-beta-riboside + Orthophosphate <=> Nicotinamide + alpha-D-Ribose 1-phosphate (R02294, EC 2.4.2.1). Catalysed by purine-nucleoside phosphorylase: deoD, deoD3.
- Nicotinamide-beta-riboside <=> Nicotinamide D-ribonucleotide. Nicotinamide D-ribonucleotide + H2O <=> Nicotinamide-beta-riboside + Orthophosphate (R02323, EC 3.1.3.5). Catalysed by 5'/3'-nucleotidase: surE.
- Nicotinamide D-ribonucleotide <=> NAD+. NAD+ + H2O <=> AMP + Nicotinamide D-ribonucleotide (R00103, EC 3.6.1.22, 3.6.1.9). Catalysed by NAD+ diphosphatase: nudC; nucleoside triphosphate diphosphatase: mazG.
- Nicotinamide D-ribonucleotide <=> NAD+. ATP + Nicotinamide D-ribonucleotide <=> Diphosphate + NAD+ (R00137, EC 2.7.7.18). Catalysed by nicotinate-nucleotide adenylyltransferase: nadD.
- L-Rhamnose <=> L-Rhamnulose (R02437, EC 5.3.1.14). Catalysed by L-rhamnose isomerase: rhaA (CEDIAZO_01240).
- L-Rhamnulose <=> L-Rhamnulose 1-phosphate. ATP + L-Rhamnulose <=> ADP + L-Rhamnulose 1-phosphate (R03014, EC 2.7.1.5). Catalysed by rhamnulokinase: rhaB.
- L-Rhamnulose 1-phosphate <=> Glycerone phosphate. L-Rhamnulose 1-phosphate <=> Glycerone phosphate + (S)-Lactaldehyde (R02263, EC 4.1.2.19). Catalysed by rhamnulose-1-phosphate aldolase: rhaD.
- Deoxycytidine <=> Deoxyuridine. Deoxycytidine + H2O <=> Deoxyuridine + Ammonia (R02485, EC 3.5.4.5). Catalysed by cytidine deaminase: cdd.
- Deoxyuridine <=> dUMP. ATP + Deoxyuridine <=> ADP + dUMP (R02099, EC 2.7.1.21). Catalysed by thymidine kinase: tdk.
- Deoxyuridine <=> dUMP. dUMP + H2O <=> Deoxyuridine + Orthophosphate (R02102, EC 3.1.3.5, 3.1.3.89). Catalysed by 5'/3'-nucleotidase: surE; 5'-deoxynucleotidase: yfbR.
- Deoxyuridine <=> Uracil. Deoxyuridine + Orthophosphate <=> Uracil + 2-Deoxy-D-ribose 1-phosphate (R02484, EC 2.4.2.3, 2.4.2.4, 2.4.2.1). Catalysed by uridine phosphorylase: udp; thymidine phosphorylase: deoA; purine-nucleoside phosphorylase: deoD, deoD3.
- (R)-S-Lactoylglutathione <=> Methylglyoxal. (R)-S-Lactoylglutathione <=> Glutathione + Methylglyoxal (R02530, EC 4.4.1.5). Catalysed by lactoylglutathione lyase: gloA (CEDIAZO_02041).
- Mannitol <=> D-Mannitol 1-phosphate. Protein N(pi)-phospho-L-histidine + Mannitol <=> Protein histidine + D-Mannitol 1-phosphate (R02704, EC 2.7.1.197). Catalysed by mannitol PTS system EIICBA or EIICB component: mtlA (CEDIAZO_00167).
- beta-D-Fructose 6-phosphate <=> alpha-D-Glucose 6-phosphate. alpha-D-Glucose 6-phosphate <=> beta-D-Fructose 6-phosphate (R02740, EC 5.3.1.9). Catalysed by glucose-6-phosphate isomerase: pgi.
- 2-Deoxy-D-ribose 1-phosphate <=> 2-Deoxy-D-ribose 5-phosphate (R02749, EC 5.4.2.7). Catalysed by phosphopentomutase: deoB.
- 2-Deoxy-D-ribose 5-phosphate <=> D-Glyceraldehyde 3-phosphate. 2-Deoxy-D-ribose 5-phosphate <=> D-Glyceraldehyde 3-phosphate + Acetaldehyde (R01066, EC 4.1.2.4). Catalysed by deoxyribose-phosphate aldolase: deoC1 (CEDIAZO_00157).
- 2-Deoxy-D-ribose 5-phosphate <=> Deoxyribose. 2-Deoxy-D-ribose 5-phosphate + ADP <=> Deoxyribose + ATP (R02750, EC 2.7.1.15). Catalysed by ribokinase: rbsK.
- 3-Oxoacyl-[acyl-carrier protein] <=> (3R)-3-Hydroxyacyl-[acyl-carrier protein]. (3R)-3-Hydroxyacyl-[acyl-carrier protein] + NADP+ <=> 3-Oxoacyl-[acyl-carrier protein] + NADPH + H+ (R02767, EC 1.1.1.100). Catalysed by 3-oxoacyl-[acyl-carrier protein] reductase: fabG_1, fabG_2, fabG_5.
- (3R)-3-Hydroxyacyl-[acyl-carrier protein] <=> trans-2,3-Dehydroacyl-[acyl-carrier protein]. (3R)-3-Hydroxyacyl-[acyl-carrier protein] <=> trans-2,3-Dehydroacyl-[acyl-carrier protein] + H2O (R10208, EC 4.2.1.59). Catalysed by 3-hydroxyacyl-[acyl-carrier protein] dehydratase / trans-2-decenoyl-[acyl-carrier protein] isomerase: fabA; 3-hydroxyacyl-[acyl-carrier-protein] dehydratase: fabZ.
- UDP-N-acetylmuramoyl-L-alanine <=> UDP-N-acetylmuramoyl-L-alanyl-D-glutamate. ATP + UDP-N-acetylmuramoyl-L-alanine + D-Glutamate <=> ADP + Orthophosphate + UDP-N-acetylmuramoyl-L-alanyl-D-glutamate (R02783, EC 6.3.2.9). Catalysed by UDP-N-acetylmuramoylalanine--D-glutamate ligase: murD (CEDIAZO_03161).
- UDP-N-acetylmuramoyl-L-alanyl-gamma-D-glutamyl-L-lysine <=> UDPMurNAc(oyl-L-Ala-D-gamma-Glu-L-Lys-D-Ala-D-Ala). ATP + UDP-N-acetylmuramoyl-L-alanyl-gamma-D-glutamyl-L-lysine + D-Alanyl-D-alanine <=> ADP + Orthophosphate + UDPMurNAc(oyl-L-Ala-D-gamma-Glu-L-Lys-D-Ala-D-Ala) (R04573, EC 6.3.2.10). Catalysed by UDP-N-acetylmuramoyl-tripeptide--D-alanyl-D-alanine ligase: murF.
- UDPMurNAc(oyl-L-Ala-D-gamma-Glu-L-Lys-D-Ala-D-Ala) <=> MurAc(oyl-L-Ala-D-gamma-Glu-L-Lys-D-Ala-D-Ala)-diphospho-undecaprenol. UDPMurNAc(oyl-L-Ala-D-gamma-Glu-L-Lys-D-Ala-D-Ala) + di-trans,poly-cis-Undecaprenyl phosphate <=> UMP + MurAc(oyl-L-Ala-D-gamma-Glu-L-Lys-D-Ala-D-Ala)-diphospho-undecaprenol (R05629, EC 2.7.8.13). Catalysed by phospho-N-acetylmuramoyl-pentapeptide-transferase: mraY.
- MurAc(oyl-L-Ala-D-gamma-Glu-L-Lys-D-Ala-D-Ala)-diphospho-undecaprenol <=> Undecaprenyl-diphospho-N-acetylmuramoyl-(N-acetylglucosamine)-L-alanyl-gamma-D-glutamyl-L-lysyl-D-alanyl-D-alanine. MurAc(oyl-L-Ala-D-gamma-Glu-L-Lys-D-Ala-D-Ala)-diphospho-undecaprenol + UDP-N-acetyl-alpha-D-glucosamine <=> Undecaprenyl-diphospho-N-acetylmuramoyl-(N-acetylglucosamine)-L-alanyl-gamma-D-glutamyl-L-lysyl-D-alanyl-D-alanine + UDP (R05662, EC 2.4.1.227). Catalysed by UDP-N-acetylglucosamine--N-acetylmuramyl-(pentapeptide) pyrophosphoryl-undecaprenol N-acetylglucosamine transferase: murG.
- XTP <=> Xanthosine 5'-phosphate. XTP + H2O <=> Xanthosine 5'-phosphate + Diphosphate (R02720, EC 3.6.1.66). Catalysed by XTP/dITP diphosphohydrolase: rdgB.
- Pantetheine <=> Pantetheine 4'-phosphate. ATP + Pantetheine <=> ADP + Pantetheine 4'-phosphate (R02971, EC 2.7.1.33). Catalysed by type I pantothenate kinase: coaA.
- 3-Mercaptolactate <=> Mercaptopyruvate. 3-Mercaptolactate + NAD+ <=> Mercaptopyruvate + NADH + H+ (R03104, EC 1.1.1.27). Catalysed by L-lactate dehydrogenase: CEDIAZO_03316.
- N-Formyl-L-aspartate <=> L-Aspartate. N-Formyl-L-aspartate + H2O <=> Formate + L-Aspartate (R00526, EC 3.5.1.15). Catalysed by aspartoacylase: CEDIAZO_00516.
- UDP-N-acetylmuramoyl-L-alanine <=> UDP-N-acetylmuramate. ATP + UDP-N-acetylmuramate + L-Alanine <=> ADP + Orthophosphate + UDP-N-acetylmuramoyl-L-alanine (R03193, EC 6.3.2.8). Catalysed by UDP-N-acetylmuramate--alanine ligase: murC (CEDIAZO_03158).
- O-Acetyl-L-homoserine <=> L-Cystathionine. O-Acetyl-L-homoserine + L-Cysteine <=> L-Cystathionine + Acetate (R03217, EC 2.5.1.48). Catalysed by cystathionine gamma-synthase: metB.
- 2-Carboxy-2,5-dihydro-5-oxofuran-2-acetate <=> 2-Oxo-2,3-dihydrofuran-5-acetate. 2-Carboxy-2,5-dihydro-5-oxofuran-2-acetate <=> 2-Oxo-2,3-dihydrofuran-5-acetate + CO2 (R03470, EC 4.1.1.44). Catalysed by 4-carboxymuconolactone decarboxylase: CEDIAZO_02585.
- 3'-AMP <=> Adenosine. 3'-AMP + H2O <=> Adenosine + Orthophosphate (R01562, EC 3.1.3.6). Catalysed by 5'/3'-nucleotidase: surE.
- 3'-UMP <=> Uridine. 3'-UMP + H2O <=> Uridine + Orthophosphate (R01877, EC 3.1.3.6). Catalysed by 5'/3'-nucleotidase: surE.
- Carbamate <=> Carbamoyl phosphate. ATP + Carbamate <=> ADP + Carbamoyl phosphate (R01395, EC 6.3.5.5). Catalysed by carbamoyl-phosphate synthase large subunit: carB_2; carbamoyl-phosphate synthase small subunit: carA.
- D-Allose 6-phosphate <=> D-Allulose 6-phosphate (R09030, EC 5.3.1.6). Catalysed by ribose 5-phosphate isomerase B: CEDIAZO_01020.
- D-Allulose 6-phosphate <=> D-Fructose 6-phosphate (R09031, EC 5.1.3.-). Catalysed by D-allulose-6-phosphate 3-epimerase: alsE (CEDIAZO_00136).
- L-Selenocysteine <=> L-Alanine + Hydrogen selenide. L-Selenocysteine + Reduced acceptor <=> Hydrogen selenide + L-Alanine + Acceptor (R03599, EC 4.4.1.16). Catalysed by cysteine desulfurase / selenocysteine lyase: csd (CEDIAZO_02161).
- Linoleate <=> Phosphatidylcholine. Phosphatidylcholine + H2O <=> 1-Acyl-sn-glycero-3-phosphocholine + Linoleate (R07064, EC 3.1.1.4). Catalysed by phospholipase A1/A2: CEDIAZO_02925.
- Glutaminyl-tRNA <=> L-Glutamine. ATP + L-Glutamine + tRNA(Gln) <=> AMP + Diphosphate + Glutaminyl-tRNA (R03652, EC 6.1.1.18). Catalysed by glutaminyl-tRNA synthetase: glnS (CEDIAZO_01742).
- Phylloquinone <=> Phylloquinol. Phylloquinone + NADH + H+ <=> Phylloquinol + NAD+ (R03816, EC 1.6.5.2). Catalysed by NAD(P)H dehydrogenase (quinone): fldP, wrbA; NAD(P)H dehydrogenase (quinone): qorB.
- 3'-CMP <=> Cytidine. 3'-CMP + H2O <=> Cytidine + Orthophosphate (R02370, EC 3.1.3.6). Catalysed by 5'/3'-nucleotidase: surE.
- alpha-D-Galactosyl-(1->4)-beta-D-galactosyl-(1->4)-beta-D-glucosyl-(1<->1)-ceramide <=> Lactosylceramide. alpha-D-Galactosyl-(1->4)-beta-D-galactosyl-(1->4)-beta-D-glucosyl-(1<->1)-ceramide + H2O <=> D-Galactose + Lactosylceramide (R03618, EC 3.2.1.22). Catalysed by alpha-galactosidase: rafA.
- O-1-Alk-1-enyl-2-acyl-sn-glycero-3-phosphoethanolamine <=> 1-Alkenyl-2-acylglycerol. O-1-Alk-1-enyl-2-acyl-sn-glycero-3-phosphoethanolamine + H2O <=> 1-Alkenyl-2-acylglycerol + Ethanolamine phosphate (R07381, EC 3.1.4.3). Catalysed by phospholipase C: CEDIAZO_02705.
- Phenylpropanoate <=> trans-Cinnamate. Phenylpropanoate + NAD+ <=> trans-Cinnamate + NADH + H+ (R02252, EC 1.3.1.31). Catalysed by 2-enoate reductase: fldZ (CEDIAZO_02984).
- L-Selenocysteine <=> L-Selenocystathionine. O-Phosphorylhomoserine + L-Selenocysteine <=> L-Selenocystathionine + Orthophosphate (R04944, EC 2.5.1.48). Catalysed by cystathionine gamma-synthase: metB.
- L-Selenocystathionine <=> Selenohomocysteine. L-Selenocystathionine + H2O <=> Selenohomocysteine + Ammonia + Pyruvate (R04941, EC 4.4.1.13). Catalysed by cysteine-S-conjugate beta-lyase: metC; cysteine-S-conjugate beta-lyase: patB.
- Selenohomocysteine <=> L-Selenomethionine. Selenohomocysteine + 5-Methyltetrahydropteroyltri-L-glutamate <=> L-Selenomethionine + Tetrahydropteroyltri-L-glutamate (R09365, EC 2.1.1.13, 2.1.1.14). Catalysed by 5-methyltetrahydrofolate--homocysteine methyltransferase: metH; 5-methyltetrahydropteroyltriglutamate--homocysteine methyltransferase: metE.
- L-Selenomethionine <=> Selenomethionyl-tRNA(Met). ATP + L-Selenomethionine + tRNA(Met) <=> AMP + Diphosphate + Selenomethionyl-tRNA(Met) (R04773, EC 6.1.1.10). Catalysed by methionyl-tRNA synthetase: metG (CEDIAZO_01817).
- L-Selenocysteine <=> L-Selenocystathionine. O-Succinyl-L-homoserine + L-Selenocysteine <=> L-Selenocystathionine + Succinate (R04946, EC 2.5.1.48). Catalysed by cystathionine gamma-synthase: metB.
- D-Urobilinogen <=> Bilirubin beta-diglucuronide. Bilirubin beta-diglucuronide + 2 H2O + 3 Reduced acceptor <=> D-Urobilinogen + 2 D-Glucuronate + 3 Acceptor (R04979, EC 3.2.1.31). Catalysed by beta-glucuronidase: uidA.
- Guanosine 3'-phosphate <=> Guanosine. Guanosine 3'-phosphate + H2O <=> Guanosine + Orthophosphate (R02148, EC 3.1.3.6). Catalysed by 5'/3'-nucleotidase: surE.
- trans-3-Chloroallyl aldehyde <=> trans-3-Chloro-2-propene-1-ol. trans-3-Chloro-2-propene-1-ol + NAD+ <=> trans-3-Chloroallyl aldehyde + NADH + H+ (R05233, EC 1.1.1.1). Catalysed by S-(hydroxymethyl)glutathione dehydrogenase / alcohol dehydrogenase: frmA; acetaldehyde dehydrogenase / alcohol dehydrogenase: adhE; alcohol dehydrogenase: adhB.
- cis-3-Chloroallyl aldehyde <=> cis-3-Chloro-2-propene-1-ol. cis-3-Chloro-2-propene-1-ol + NAD+ <=> cis-3-Chloroallyl aldehyde + NADH + H+ (R05234, EC 1.1.1.1). Catalysed by S-(hydroxymethyl)glutathione dehydrogenase / alcohol dehydrogenase: frmA; acetaldehyde dehydrogenase / alcohol dehydrogenase: adhE; alcohol dehydrogenase: adhB.
- cis-2-Chloro-4-carboxymethylenebut-2-en-1,4-olide <=> 2-Chloromaleylacetate. cis-2-Chloro-4-carboxymethylenebut-2-en-1,4-olide + H2O <=> 2-Chloromaleylacetate (R05511, EC 3.1.1.45). Catalysed by carboxymethylenebutenolidase: clcD.
- D-Arabitol <=> D-Xylulose. D-Arabitol + NAD+ <=> D-Xylulose + NADH + H+ (R05604, EC 1.1.1.11). Catalysed by D-arabinitol 4-dehydrogenase: mtlK.
- Reduced riboflavin <=> Riboflavin. Reduced riboflavin + NADP+ <=> Riboflavin + NADPH + H+ (R05707, EC 1.5.1.41). Catalysed by NAD(P)H-flavin reductase: fre.
- L-Allothreonine <=> Glycine. L-Allothreonine <=> Glycine + Acetaldehyde (R06171, EC 4.1.2.48). Catalysed by threonine aldolase: ltaE.
- 1-(1-Alkenyl)-sn-glycero-3-phosphoethanolamine <=> O-1-Alk-1-enyl-2-acyl-sn-glycero-3-phosphoethanolamine. O-1-Alk-1-enyl-2-acyl-sn-glycero-3-phosphoethanolamine + H2O <=> 1-(1-Alkenyl)-sn-glycero-3-phosphoethanolamine + Carboxylate (R07379, EC 3.1.1.4). Catalysed by phospholipase A1/A2: CEDIAZO_02925.
- (R)-Lipoate <=> Lipoyl-AMP. ATP + (R)-Lipoate <=> Diphosphate + Lipoyl-AMP (R07770, EC 6.3.1.20). Catalysed by lipoate---protein ligase: lplA.
- 4-Fluoromuconolactone <=> 2-Maleylacetate. 4-Fluoromuconolactone + H2O <=> 2-Maleylacetate + Hydrofluoric acid (R08121, EC 3.1.1.45). Catalysed by carboxymethylenebutenolidase: clcD.
- Reduced riboflavin <=> Riboflavin. Reduced riboflavin + NAD+ <=> Riboflavin + NADH + H+ (R09750, EC 1.5.1.41). Catalysed by NAD(P)H-flavin reductase: fre.
- 1D-chiro-Inositol <=> 1-Keto-D-chiro-inositol. 1D-chiro-Inositol + NAD+ <=> 1-Keto-D-chiro-inositol + NADH + H+ (R09951, EC 1.1.1.369). Catalysed by myo-inositol 2-dehydrogenase / D-chiro-inositol 1-dehydrogenase: iolG.
- Biotin sulfoxide <=> Biotin. Biotin sulfoxide + NADPH + H+ <=> Biotin + NADP+ + H2O (R10127, EC 1.-.-.-). Catalysed by biotin/methionine sulfoxide reductase: dmsA (CEDIAZO_01433).
- Propan-2-ol <=> Acetone. Propan-2-ol + NAD+ <=> Acetone + NADH + H+ (R10703, EC 1.1.1.-). Catalysed by alcohol dehydrogenase: adh (CEDIAZO_00062).
- Propane-1,2-diol <=> Hydroxyacetone. Propane-1,2-diol + NAD+ <=> Hydroxyacetone + NADH + H+ (R10717, EC 1.1.1.6). Catalysed by glycerol dehydrogenase: gldA_2, gldA_4.
- L-Allothreonine <=> L-2-Amino-3-oxobutanoic acid. L-Allothreonine + NADP+ <=> L-2-Amino-3-oxobutanoic acid + NADPH + H+ (R10851, EC 1.1.1.381). Catalysed by 3-hydroxy acid dehydrogenase / malonic semialdehyde reductase: ydfG.
- (S)-2-Aminobutanoate <=> 2-Oxobutanoate. (S)-2-Aminobutanoate + 2-Oxoglutarate <=> 2-Oxobutanoate + L-Glutamate (R10991, EC 2.6.1.42). Catalysed by branched-chain amino acid aminotransferase: ilvE.
- (S)-2-Aminobutanoate <=> gamma-L-Glutamyl-L-2-aminobutyrate. ATP + L-Glutamate + (S)-2-Aminobutanoate <=> ADP + Orthophosphate + gamma-L-Glutamyl-L-2-aminobutyrate (R10993, EC 6.3.2.2). Catalysed by glutamate---cysteine ligase: gshA.
- gamma-L-Glutamyl-L-2-aminobutyrate <=> Ophthalmate. ATP + gamma-L-Glutamyl-L-2-aminobutyrate + Glycine <=> ADP + Orthophosphate + Ophthalmate (R10994, EC 6.3.2.3). Catalysed by glutathione synthase: gshB.
- (R)-Lipoate <=> Enzyme N6-(lipoyl)lysine. ATP + (R)-Lipoate + [Lipoyl-carrier protein]-L-lysine <=> Protein N6-(lipoyl)lysine + AMP + Diphosphate (R11143, EC 6.3.1.20). Catalysed by lipoate---protein ligase: lplA.
- Oxamate <=> Oxalate. Oxamate + H2O <=> Oxalate + Ammonia (R11617, EC 3.5.1.126). Catalysed by oxamate amidohydrolase: hpxW (CEDIAZO_00583).
- H. pylori KDO2-lipid IVA <=> Stearoyl-KDO2-lipid IVA. Octadecanoyl-[acyl-carrier protein] + H. pylori KDO2-lipid IVA <=> Stearoyl-KDO2-lipid IVA + Acyl-carrier protein (R12193, EC 2.3.1.-). Catalysed by Kdo2-lipid IVA lauroyltransferase/acyltransferase: lpxL.
- Acyl-[acyl-carrier protein] <=> Acyl phosphate. Acyl-[acyl-carrier protein] + Orthophosphate <=> Acyl phosphate + Acyl-carrier protein (R12240, EC 2.3.1.274). Catalysed by phosphate acyltransferase: plsX (CEDIAZO_01900).
- (R)-Lipoate <=> Lipoylprotein. ATP + (R)-Lipoate + Glycine cleavage system H <=> Lipoylprotein + AMP + Diphosphate (R12433, EC 6.3.1.20). Catalysed by lipoate---protein ligase: lplA.
- Dihydrolipoate <=> Dihydrolipoyl-AMP. ATP + Dihydrolipoate <=> Dihydrolipoyl-AMP + Diphosphate (R12434). Catalysed by lipoate---protein ligase: lplA.
- Acyl-[acyl-carrier protein] + Malonyl-[acyl-carrier protein] <=> 3-Oxoacyl-[acyl-carrier protein] + CO2 + Acyl-carrier protein (R02768, EC 2.3.1.179, 2.3.1.41). Catalysed by 3-oxoacyl-[acyl-carrier-protein] synthase I: fabB; 3-oxoacyl-[acyl-carrier-protein] synthase II: fabF.

Other genes on the map:
- CEDIAZO_01810: hypothetical protein [K00424; EC 7.1.1.7]
- atpB (CEDIAZO_00096): ATP synthase subunit a [K02108]
- atpF (CEDIAZO_00098): ATP synthase subunit b [K02109]
- atpE (CEDIAZO_00097): ATP synthase subunit c [K02110]
- atpA (CEDIAZO_00100): ATP synthase subunit alpha [K02111; EC 7.1.2.2, 7.2.2.1]
- atpD (CEDIAZO_00102): ATP synthase subunit beta [K02112; EC 7.1.2.2, 7.2.2.1]
- atpH (CEDIAZO_00099): ATP synthase subunit delta [K02113]
- atpC (CEDIAZO_00103): ATP synthase epsilon chain [K02114]
- atpG (CEDIAZO_00101): ATP synthase gamma chain [K02115]
- cyoC (CEDIAZO_00162): Cytochrome bo(3) ubiquinol oxidase subunit 3 [K02299]
- cyoD (CEDIAZO_00163): Cytochrome bo(3) ubiquinol oxidase subunit 4 [K02300]
- nagB (CEDIAZO_01740): Glucosamine-6-phosphate deaminase [K02564; EC 3.5.99.6]
- rfaF (CEDIAZO_00372): ADP-heptose--LPS heptosyltransferase 2 [K02843; EC 2.4.99.24]
- CEDIAZO_01171: hypothetical protein [K02847; EC 2.4.99.26]
- ftsI (CEDIAZO_03165): Peptidoglycan D,D-transpeptidase FtsI [K03587; EC 3.4.16.4]
- ndh (CEDIAZO_01770): NADH dehydrogenase [K03885; EC 1.6.5.9]
- mrcB (CEDIAZO_00820): Penicillin-binding protein 1B [K05365; EC 2.4.99.28, 3.4.16.4]
- mrcA (CEDIAZO_03438): Penicillin-binding protein 1A [K05366; EC 2.4.99.28, 3.4.16.4]
- mrdA (CEDIAZO_02450): Peptidoglycan D,D-transpeptidase MrdA [K05515; EC 3.4.16.4]
- CEDIAZO_01374: hypothetical protein [K05908; EC 1.8.5.2]
- dacA (CEDIAZO_02454): D-alanyl-D-alanine carboxypeptidase DacA [K07258; EC 3.4.16.4]
- dacB (CEDIAZO_01851): D-alanyl-D-alanine carboxypeptidase DacB [K07259; EC 3.4.16.4, 3.4.21.-]
- ubiJ_2 (CEDIAZO_01449): Ubiquinone biosynthesis accessory factor UbiJ [K24843]

Modules complete in this genome:
- Valine/isoleucine biosynthesis, pyruvate => valine / 2-oxobutanoate => isoleucine (M00019)
- Serine biosynthesis, glycerate-3P => serine (M00020)
- Cysteine biosynthesis, serine => cysteine (M00021)
- Shikimate pathway, phosphoenolpyruvate + erythrose-4P => chorismate (M00022)
- Tryptophan biosynthesis, chorismate => tryptophan (M00023)
- Phenylalanine biosynthesis, chorismate => phenylpyruvate => phenylalanine (M00024)
- Tyrosine biosynthesis, chorismate => HPP => tyrosine (M00025)
- Riboflavin biosynthesis, plants and bacteria, GTP => riboflavin/FMN/FAD (M00125)
- Fumarate reductase, prokaryotes (M00150)
- C10-C20 isoprenoid biosynthesis, bacteria (M00364)
- Histidine biosynthesis, PRPP => histidine (M00026)
- Ornithine biosynthesis, glutamate => ornithine (M00028)
- Pyrimidine degradation, uracil => beta-alanine, thymine => 3-aminoisobutanoate (M00046)
- De novo purine biosynthesis, PRPP + glutamine => IMP (M00048)
- Adenine ribonucleotide biosynthesis, IMP => ADP,ATP (M00049)
- Guanine ribonucleotide biosynthesis, IMP => GDP,GTP (M00050)
- De novo pyrimidine biosynthesis, glutamine (+ PRPP) => UMP (M00051)
- Pyrimidine ribonucleotide biosynthesis, UMP => UDP/UTP,CDP/CTP (M00052)
- Ectoine biosynthesis, aspartate => ectoine (M00033)
- Deoxyribonucleotide biosynthesis, ADP/GDP/CDP/UDP => dATP/dGTP/dCTP/dUTP (M00053)
- Polyamine biosynthesis, arginine => agmatine => putrescine => spermidine (M00133)
- Glucuronate degradation, glucuronate => pyruvate + glyceraldehyde-3P (M00061)
- CMP-KDO biosynthesis, ribulose-5P => CMP-KDO (M00063)
- ADP-LDmanHep biosynthesis, sedoheptulose-7P => ADP-LDmanHep (M00064)
- Cytochrome bd ubiquinol oxidase (M00153)
- Histidine degradation, histidine => N-formiminoglutamate => glutamate (M00045)
- NADH:quinone oxidoreductase, prokaryotes (M00144)
- Succinate dehydrogenase, prokaryotes (M00149)
- Citrate cycle, first carbon oxidation, oxaloacetate => 2-oxoglutarate (M00010)
- Citrate cycle, second carbon oxidation, 2-oxoglutarate => oxaloacetate (M00011)
- Glycolysis, core module involving three-carbon compounds (M00002)
- Gluconeogenesis, oxaloacetate => fructose-6P (M00003)
- Pentose phosphate pathway (Pentose phosphate cycle) (M00004)
- PRPP biosynthesis, ribose-5P => PRPP (M00005)
- Pentose phosphate pathway, oxidative phase, glucose-6P => ribulose-5P (M00006)
- Glycolysis (Embden-Meyerhof pathway), glucose => pyruvate (M00001)
- NAD biosynthesis, aspartate => quinolinate => NAD (M00115)
- Menaquinone biosynthesis, chorismate (+ polyprenyl-PP) => menaquinol (M00116)
- Ubiquinone biosynthesis, prokaryotes, chorismate (+ polyprenyl-PP) => ubiquinol (M00117)
- Glutathione biosynthesis, glutamate => glutathione (M00118)
- Pantothenate biosynthesis, valine/L-aspartate => pantothenate (M00119)
- Pentose phosphate pathway, non-oxidative phase, fructose-6P => ribose-5P (M00007)
- Entner-Doudoroff pathway, glucose-6P => glyceraldehyde-3P + pyruvate (M00008)
- Citrate cycle (TCA cycle, Krebs cycle) (M00009)
- Proline biosynthesis, glutamate => proline (M00015)
- Lysine biosynthesis, succinyl-DAP pathway, aspartate => lysine (M00016)
- Methionine biosynthesis, aspartate => homoserine => methionine (M00017)
- Threonine biosynthesis, aspartate => homoserine => threonine (M00018)
- Coenzyme A biosynthesis, pantothenate => CoA (M00120)
- Heme biosynthesis, plants and bacteria, glutamate => heme (M00121)
- Biotin biosynthesis, pimeloyl-ACP/CoA => biotin (M00123)
- C5 isoprenoid biosynthesis, non-mevalonate pathway (M00096)
- Assimilatory sulfate reduction, sulfate => H2S (M00176)
- UDP-Glc biosynthesis, Glc => UDP-Glc (M00549)
- Ascorbate degradation, ascorbate => D-xylulose-5P (M00550)
- Betaine biosynthesis, choline => betaine (M00555)
- Glycine cleavage system (M00621)
- Galactose degradation, Leloir pathway, galactose => alpha-D-glucose-1P (M00632)
- Cytochrome o ubiquinol oxidase (M00417)
- UDP-Gal biosynthesis, Gal => UDP-Gal (M00554)
- Isoleucine biosynthesis, threonine => 2-oxobutanoate => isoleucine (M00570)
- Galacturonate degradation, bacteria, galacturonate => pyruvate + glyceraldehyde-3P (M00631)
- F-type ATPase, prokaryotes and chloroplasts (M00157)
- Phosphate acetyltransferase-acetate kinase pathway, acetyl-CoA => acetate (M00579)
- Leucine biosynthesis, 2-oxoisovalerate => 2-oxoisocaproate (M00432)
- Fatty acid biosynthesis, initiation (M00082)
- Fatty acid biosynthesis, elongation (M00083)
- CAM (Crassulacean acid metabolism), dark (M00168)
- Pyruvate oxidation, pyruvate => acetyl-CoA (M00307)
- Phosphatidylethanolamine (PE) biosynthesis, PA => PS => PE (M00093)
- Nitrogen fixation, nitrogen => ammonia (M00175)
- Arginine biosynthesis, ornithine => arginine (M00844)
- Siroheme biosynthesis, glutamyl-tRNA => siroheme (M00846)
- dTDP-L-Rha biosynthesis, Glc-1P => dTDP-L-Rha (M00793)
- Glycogen biosynthesis, glucose-1P => glycogen/starch (M00854)
- Lipoic acid biosynthesis, plants and bacteria, octanoyl-ACP => dihydrolipoyl-E2/H (M00881)
- Molybdenum cofactor biosynthesis, GTP => molybdenum cofactor (M00880)
- Pyrimidine deoxyribonucleotide biosynthesis, UDP => dTTP (M00938)
- Proline degradation, proline => glutamate (M00970)
- UDP-GlcNAc biosynthesis, prokaryotes, Fru-6P => UDP-GlcNAc (M00909)
- Thiamine salvage pathway, HMP/HET => TMP (M00899)
- Ubiquinone biosynthesis, O2-independent, prokaryotes, chorismate (+ polyprenyl-PP) => ubiquinol (M00989)
- UDP-MurNAc biosynthesis, Fru-6P => UDP-MurNAc (M00995)
- UDP-GlcA/GalA biosynthesis, UDP-Glc => UDP-GlcA => UDP-GalA (M00999)
